output_pathwaytools_LF82 (PaulineGHG/aucomana): L-arginine biosynthesis IV (archaebacteria)
Organism: an organism or community that the file does not name
6 reactions and 7 genes.

1. Carbamoyl-phosphate synthase
   2 ATP + hydrogencarbonate + L-glutamine + H2O => L-glutamate + carbamoyl phosphate + 2 ADP + phosphate + 2 H+  (cytosol)
   Genes: (LF82_0265) or (LF82_0266)

2. Ornithine carbamoyltransferase chain I (EC213 3)
   L-ornithine + carbamoyl phosphate <=> H+ + L-citrulline + phosphate  (cytosol)
   Genes: LF82_0123

3. Argininosuccinate synthase
   L-aspartate + ATP + L-citrulline => H+ + L-arginino-succinate + diphosphate + AMP  (cytosol)
   Genes: LF82_0121

4. Argininosuccinate lyase
   L-arginino-succinate <=> fumarate + L-arginine  (cytosol)
   Genes: LF82_0122

5. acetylornithine/succinyldiaminopimelate aminotransferase
   an [amino-group carrier protein]-C-terminal-γ-(L-ornithyl)-L-glutamate + 2-oxoglutarate <=> L-glutamate + an [amino-group carrier protein]-C-terminal-γ-(L-glutamate 5-semialdehyde-2-yl)-L-glutamate  (cytosol)
   Genes: LF82_0119

6. acetylglutamate kinase
   ATP + an [amino-group carrier protein]-C-terminal-γ-(L-glutamyl)-L-glutamate => ADP + an [amino-group carrier protein]-C-terminal-γ-(5-phospho-L-glutamyl)-L-glutamate  (cytosol)
   Genes: LF82_0117